Glyoxylate and dicarboxylate metabolism in an organism or community that the file does not name
Subsystem of AcholeplasmataceaeBacterium.mdl (vicru93/Community-scale-metabolic-modelling-in-AD), a genome-scale metabolic model of an organism or community that the file does not name. It holds 4 reactions and 6 genes.
The model file names no subsystems; reactions are grouped by the subsystem or pathway that their identifiers have in BiGG, VMH, KEGG or MetaCyc, so a group may be only a fragment of its pathway.

- NAD + Glycerate ⇌ NADH + H+ + Tartronate semialdehyde in the cytosol. (R)-Glycerate:NAD+ oxidoreductase (EC 1.1.1.60), encoded by REF_Acholeplasmataceae_bacterium_RAST.CDS.1051 and REF_Acholeplasmataceae_bacterium_RAST.CDS.1051_mRNA. Rhea 18848; KEGG R01745; MetaNetX MNXR100682, MNXR141901.
- NADP + Glycerate ⇌ NADPH + H+ + Tartronate semialdehyde in the cytosol. (R)-Glycerate:NADP+ oxidoreductase (EC 1.1.1.60), encoded by REF_Acholeplasmataceae_bacterium_RAST.CDS.1051 and REF_Acholeplasmataceae_bacterium_RAST.CDS.1051_mRNA. Rhea 18844; KEGG R01747; MetaNetX MNXR141902, MNXR107151.
- 4-Hydroxy-2-oxoglutarate ⇌ Pyruvate + Glyoxalate in the cytosol. 4-hydroxy-2-oxoglutarate glyoxylate-lyase (pyruvate-forming) (EC 4.1.3.42, 4.1.3.16), encoded by REF_Acholeplasmataceae_bacterium_RAST.CDS.903 and REF_Acholeplasmataceae_bacterium_RAST.CDS.539. Rhea 18172; KEGG R00470; MetaNetX MNXR97219.
- H2O + NAD + Glyoxalate ⇌ NADH + 2 H+ + Oxalate in the cytosol. aldehyde dehydrogenase (glyoxylate, NAD), encoded by REF_Acholeplasmataceae_bacterium_RAST.CDS.117 and REF_Acholeplasmataceae_bacterium_RAST.CDS.117_mRNA. MetaNetX MNXR100304.